A KEGG organism pathway
Organism: Streptococcus thermophilus CNRZ1066 (Prokaryotes > Bacteria > Bacilli > Streptococcus)
Derived from the reference map by orthology, which does not show that the pathway is active here.

[Reaction sequence 1]
1) Dimethylallyl diphosphate + Isopentenyl diphosphate => Geranyl diphosphate. Dimethylallyl diphosphate + Isopentenyl diphosphate <=> Diphosphate + Geranyl diphosphate (R01658, EC 2.5.1.1). Catalysed by geranylgeranyl diphosphate synthase, type II: ispA (str1216).
2) Geranyl diphosphate + Isopentenyl diphosphate => trans,trans-Farnesyl diphosphate. Geranyl diphosphate + Isopentenyl diphosphate <=> Diphosphate + trans,trans-Farnesyl diphosphate (R02003, EC 2.5.1.10). Catalysed by geranylgeranyl diphosphate synthase, type II: ispA.
3) trans,trans-Farnesyl diphosphate + Isopentenyl diphosphate => Geranylgeranyl diphosphate. trans,trans-Farnesyl diphosphate + Isopentenyl diphosphate <=> Diphosphate + Geranylgeranyl diphosphate (R02061, EC 2.5.1.29). Catalysed by geranylgeranyl diphosphate synthase, type II: ispA.

[Reaction sequence 2 (genes listed for only part of it)]
1) Acetyl-CoA <=> Acetoacetyl-CoA. Reaction R00238. No gene is listed for this step.
2) Acetoacetyl-CoA + Acetyl-CoA => (S)-3-Hydroxy-3-methylglutaryl-CoA. (S)-3-Hydroxy-3-methylglutaryl-CoA + CoA <=> Acetyl-CoA + H2O + Acetoacetyl-CoA (R01978, EC 2.3.3.10). Catalysed by hydroxymethylglutaryl-CoA synthase: mvaS (str0577).
3) (S)-3-Hydroxy-3-methylglutaryl-CoA => (R)-Mevalonate. Reaction R02082. No gene is listed for this step.
4) (R)-Mevalonate => (R)-5-Phosphomevalonate. ATP + (R)-Mevalonate <=> ADP + (R)-5-Phosphomevalonate (R02245, EC 2.7.1.36). Catalysed by mevalonate kinase: mvaK1 (str0559).
5) (R)-5-Phosphomevalonate => (R)-5-Diphosphomevalonate. ATP + (R)-5-Phosphomevalonate <=> ADP + (R)-5-Diphosphomevalonate (R03245, EC 2.7.4.2). Catalysed by phosphomevalonate kinase: mvaK2 (str0561).
6) (R)-5-Diphosphomevalonate => Isopentenyl diphosphate. ATP + (R)-5-Diphosphomevalonate <=> ADP + Orthophosphate + Isopentenyl diphosphate + CO2 (R01121, EC 4.1.1.33). Catalysed by diphosphomevalonate decarboxylase: mvaD (str0560).
7) Isopentenyl diphosphate <=> Dimethylallyl diphosphate (R01123, EC 5.3.3.2). Catalysed by isopentenyl-diphosphate Delta-isomerase: idi (str0562).

[Further reactions]
(S)-3-Hydroxy-3-methylglutaryl-CoA <=> (R)-Mevalonate. (R)-Mevalonate + CoA + 2 NAD+ <=> (S)-3-Hydroxy-3-methylglutaryl-CoA + 2 NADH + 2 H+ (R02081, EC 1.1.1.88). Catalysed by hydroxymethylglutaryl-CoA reductase: mvaA (str0576).
trans,trans-Farnesyl diphosphate => di-trans,poly-cis-Undecaprenyl diphosphate. trans,trans-Farnesyl diphosphate + 8 Isopentenyl diphosphate <=> di-trans,poly-cis-Undecaprenyl diphosphate + 8 Diphosphate (R06447, EC 2.5.1.31). Catalysed by undecaprenyl diphosphate synthase: uppS (str0197).

Name of this pathway: Terpenoid backbone biosynthesis - Streptococcus thermophilus CNRZ1066
KEGG pathway stc00900
Class: Metabolism > Metabolism of terpenoids and polyketides

[Modules complete in this genome]
C10-C20 isoprenoid biosynthesis, bacteria (M00364)
